AGORA 1.03 Eubacterium siraeum DSM 15702: Arginine and proline metabolism
Organism: Eubacterium siraeum DSM 15702
13 reactions and 14 genes.

1. N-acetylornithine carbamoyltransferase
   N(2)-acetyl-L-ornithine + Carbamoyl phosphate -> N-Acetyl-L-citrulline + phosphate  (cytosol)
   Genes: 428128.7.peg.290

2. acetylornithine transaminase, EC 2.6.1.11
   N(2)-acetyl-L-ornithine + 2-Oxoglutarate <-> 2-acetamido-5-oxopentanoate + L-glutamate(1-)  (cytosol)
   Genes: 428128.7.peg.289

3. glutamate 5-kinase, EC 2.7.2.11
   ATP + L-glutamate(1-) -> ADP + L-Glutamate 5-phosphate  (cytosol)
   Genes: 428128.7.peg.1531

4. Glutamate-5-semialdehyde dehydrogenase, reversible
   L-Glutamate 5-phosphate + H+ + NADPH <-> L-Glutamate 5-semialdehyde + NADP+ + phosphate  (cytosol)
   Genes: 428128.7.peg.1532

5. ornithine transacetylase, EC 2.3.1.35
   N(2)-acetyl-L-ornithine + L-glutamate(1-) <-> N-acetyl-L-glutamate(2-) + Ornithine  (cytosol)
   Genes: 428128.7.peg.287

6. acetylglutamate kinase, EC 2.7.2.8
   N-acetyl-L-glutamate(2-) + ATP -> N-acetyl-L-gamma-glutamyl phosphate(3-) + ADP  (cytosol)
   Genes: 428128.7.peg.288

7. Adenosylmethionine decarboxylase
   S-Adenosyl-L-methionine + H+ <-> S-Adenosylmethioninamine + CO2  (cytosol)
   Genes: 428128.7.peg.704

8. arginine decarboxylase, EC 4.1.1.19
   L-argininium(1+) + H+ -> agmatinium(2+) + CO2  (cytosol)
   Genes: 428128.7.peg.257 or 428128.7.peg.702

9. Agmantine deiminase
   agmatinium(2+) + H2O -> N-Carbamoylputrescine + Ammonium  (cytosol)
   Genes: 428128.7.peg.1882

10. N-Carbamoylputrescine amidase
   H2O + 2 H+ + N-Carbamoylputrescine -> CO2 + Ammonium + Putrescine  (cytosol)
   Genes: 428128.7.peg.1881

11. L-Erythro-4-Hydroxyglutamate:2-Oxoglutarate Aminotransferase, EC 2.6.1.23
   2-Oxoglutarate + erythro-4-hydroxy-L-glutamate(1-) -> 4-hydroxy-2-oxoglutarate(2-) + L-glutamate(1-)  (cytosol)
   Genes: 428128.7.peg.1941 or 428128.7.peg.355

12. L-ProlineNADP+ 5-oxidoreductase
   NADP+ + L-proline <-> 1-Pyrroline-5-carboxylate + 2 H+ + NADPH  (cytosol)
   Genes: 428128.7.peg.1436

13. L-ProlineNAD+ 5-Oxidoreductase, EC 1.5.1.2, 1.5.99.8
   NAD+ + L-proline -> 1-Pyrroline-5-carboxylate + 2 H+ + NADH  (cytosol)
   Genes: 428128.7.peg.1436

Genes: 428128.7.peg.288, 428128.7.peg.290, 428128.7.peg.289, 428128.7.peg.704, 428128.7.peg.1882, 428128.7.peg.257, 428128.7.peg.702, 428128.7.peg.1941, 428128.7.peg.355, 428128.7.peg.1532, 428128.7.peg.1531, 428128.7.peg.1881, 428128.7.peg.287, 428128.7.peg.1436